Tyrosine, Tryptophan, and Phenylalanine Metabolism in Achromobacter xylosoxidans
Subsystem of Achromobacter xylosoxidans EHD_G1410 (cristalzucsd/Achromobacter_xylosoxidans), a genome-scale metabolic model of Achromobacter xylosoxidans. It holds 22 reactions and 39 genes.
The model file names no subsystems; reactions are grouped by the subsystem or pathway that their identifiers have in BiGG, VMH, KEGG or MetaCyc, so a group may be only a fragment of its pathway.

1. 3-deoxy-D-arabino-heptulosonate 7-phosphate synthetase (DDPA), EC 2.5.1.54
   Phosphoenolpyruvate + D-Erythrose 4-phosphate + H2O => Phosphate + 2-Dehydro-3-deoxy-D-arabino-heptonate 7-phosphate  (cytoplasm)
   Genes: fig|222.366.peg.1871 or fig|222.366.peg.5362
   Rhea 14718, 14719; KEGG R01826; MetaNetX MNXR97218

2. 3-dehydroquinate synthase (DHQS), EC 4.2.3.4
   2-Dehydro-3-deoxy-D-arabino-heptonate 7-phosphate => Phosphate + 3-Dehydroquinate  (cytoplasm)
   Genes: fig|222.366.peg.1255
   Rhea 21968, 21970; KEGG R03083; MetaNetX MNXR97447

3. 3-dehydroquinate dehydratase, irreversible (DHQTi), EC 4.2.1.10
   3-Dehydroquinate => 3-Dehydroshikimate + H2O  (cytoplasm)
   Genes: fig|222.366.peg.2581
   Rhea 21099, 21097; KEGG R03084; MetaNetX MNXR97449

4. Shikimate dehydrogenase (SHK3Dr), EC 1.1.1.25, 1.1.1.282
   H+ + 3-Dehydroshikimate + NADPH <=> Shikimate + NADP+  (cytoplasm)
   Genes: fig|222.366.peg.2568 or fig|222.366.peg.2568 or fig|222.366.peg.1424 or fig|222.366.peg.488
   Rhea 17739, 17738; KEGG R02413; MetaNetX MNXR104378

5. Shikimate kinase (SHKK), EC 2.7.1.71
   Shikimate + ATP => H+ + ADP + Shikimate 5-phosphate  (cytoplasm)
   Genes: fig|222.366.peg.1254
   Rhea 13121, 13122; KEGG R02412; MetaNetX MNXR104379

6. 3-phosphoshikimate 1-carboxyvinyltransferase (PSCVT), EC 2.5.1.19
   Phosphoenolpyruvate + Shikimate 5-phosphate <=> Phosphate + 5-O-(1-Carboxyvinyl)-3-phosphoshikimate  (cytoplasm)
   Genes: fig|222.366.peg.1697
   Rhea 21259, 21257; KEGG R03460; MetaNetX MNXR103226

7. Chorismate synthase (CHORS), EC 4.2.3.5
   5-O-(1-Carboxyvinyl)-3-phosphoshikimate => Phosphate + Chorismate  (cytoplasm)
   Genes: fig|222.366.peg.5614
   Rhea 21020, 21023; KEGG R01714; MetaNetX MNXR96709

8. Anthranilate synthase (ANS), EC 4.1.3.27
   Chorismate + L-Glutamine => H+ + L-Glutamate + Anthranilate + Pyruvate  (cytoplasm)
   Genes: fig|222.366.peg.2295 and (fig|222.366.peg.2296 or fig|222.366.peg.2296 or fig|222.366.peg.2296)
   Rhea 21734, 21733; KEGG R00986; MetaNetX MNXR95843

9. Anthranilate phosphoribosyltransferase (ANPRT), EC 2.4.2.18
   Anthranilate + 5-Phospho-alpha-D-ribose 1-diphosphate => N-(5-Phospho-D-ribosyl)anthranilate + Diphosphate  (cytoplasm)
   Genes: fig|222.366.peg.2294
   Rhea 11771, 11770; KEGG R01073; MetaNetX MNXR95842

10. Phosphoribosylanthranilate isomerase (irreversible) (PRAIi), EC 5.3.1.24
   N-(5-Phospho-D-ribosyl)anthranilate => 1-(2-Carboxyphenylamino)-1-deoxy-D-ribulose 5-phosphate  (cytoplasm)
   Genes: fig|222.366.peg.3482 or fig|222.366.peg.3482
   Rhea 21543, 21542; KEGG R03509; MetaNetX MNXR103156

11. Indole-3-glycerol-phosphate synthase (IGPS), EC 4.1.1.48
   H+ + 1-(2-Carboxyphenylamino)-1-deoxy-D-ribulose 5-phosphate => C'-(3-Indolyl)-glycerol 3-phosphate + H2O + CO2  (cytoplasm)
   Genes: fig|222.366.peg.2293
   Rhea 23476, 23479; KEGG R03508; MetaNetX MNXR100814

12. Tryptophan synthase (indoleglycerol phosphate) (TRPS3), EC 4.1.2.8, 4.2.1.20
   C'-(3-Indolyl)-glycerol 3-phosphate => Glyceraldehyde 3-phosphate + Indole  (cytoplasm)
   Genes: fig|222.366.peg.742 and (fig|222.366.peg.3107 or fig|222.366.peg.741)
   Rhea 14082, 14081; KEGG R02340; MetaNetX MNXR99889

13. Tryptophanase (L-tryptophan) (TRPAS2), EC 4.1.99.1
   L-Tryptophan + H2O <=> Ammonium + Indole + Pyruvate  (cytoplasm)
   Genes: fig|222.366.peg.1749
   Rhea 19556, 19553; KEGG R00673; MetaNetX MNXR104941

14. Tryptophan synthase (indole) (TRPS2), EC 4.2.1.122, 4.2.1.20
   L-Serine + Indole => L-Tryptophan + H2O  (cytoplasm)
   Genes: fig|222.366.peg.742 and (fig|222.366.peg.3107 or fig|222.366.peg.741)
   Rhea 26436, 26435; KEGG R00674; MetaNetX MNXR104946

15. Tryptophan synthase (indoleglycerol phosphate) (TRPS1), EC 4.2.1.20
   L-Serine + C'-(3-Indolyl)-glycerol 3-phosphate => Glyceraldehyde 3-phosphate + L-Tryptophan + H2O  (cytoplasm)
   Genes: fig|222.366.peg.742 and (fig|222.366.peg.3107 or fig|222.366.peg.741)
   Rhea 10535, 10533; KEGG R02722; MetaNetX MNXR104343

16. Phenylalanine transaminase (PHETA1), EC 2.6.1.57, 2.6.1.5, 2.6.1.9, 2.6.1.1
   2-Oxoglutarate + L-Phenylalanine <=> Phenylpyruvate + L-Glutamate  (cytoplasm)
   Genes: fig|222.366.peg.5843 or fig|222.366.peg.3685 or fig|222.366.peg.4921 or fig|222.366.peg.4179 or fig|222.366.peg.4278 or fig|222.366.peg.4278 or fig|222.366.peg.4074 or fig|222.366.peg.782 or fig|222.366.peg.5716 or fig|222.366.peg.1397 or fig|222.366.peg.3175 or fig|222.366.peg.3175 or fig|222.366.peg.4026 or fig|222.366.peg.1159 or fig|222.366.peg.1695 or fig|222.366.peg.808 or fig|222.366.peg.2142 or fig|222.366.peg.5228
   Rhea 25153, 25155; KEGG R00694; MetaNetX MNXR126234

17. Tyrosine transaminase (TYRTA), EC 2.6.1.57, 2.6.1.5, 2.6.1.9, 2.6.1.1
   2-Oxoglutarate + L-Tyrosine <=> 3-(4-Hydroxyphenyl)pyruvate + L-Glutamate  (cytoplasm)
   Genes: fig|222.366.peg.808 or fig|222.366.peg.3658
   Rhea 15094, 15096; KEGG R00734; MetaNetX MNXR105000

18. Prephenate dehydratase (PPNDH), EC 4.2.1.91, 4.2.1.51
   H+ + Prephenate <=> Phenylpyruvate + H2O + CO2  (cytoplasm)
   Genes: fig|222.366.peg.628
   Rhea 21648, 21649; KEGG R01373; MetaNetX MNXR126086

19. Chorismate mutase (CHORM), EC 5.4.99.5
   Chorismate => Prephenate  (cytoplasm)
   Genes: fig|222.366.peg.1694
   Rhea 13897, 13899; KEGG R01715; MetaNetX MNXR96708

20. Prephenate dehydrogenase (PPND), EC 1.3.1.12
   NAD+ + Prephenate => 3-(4-Hydroxyphenyl)pyruvate + NADH + CO2  (cytoplasm)
   Genes: fig|222.366.peg.1696
   Rhea 13872, 13870; KEGG R01728; MetaNetX MNXR103121

21. Quinate dehydrogenase (NADP) (QUINDHyi)
   NADP+ + Quinate => 2 H+ + 3-Dehydroquinate + NADPH  (cytoplasm)
   Genes: fig|222.366.peg.488

22. Quinate dehydrogenase (QUINDH), EC 1.1.1.24, 1.1.1.282
   NAD+ + Quinate => 2 H+ + 3-Dehydroquinate + NADH  (cytoplasm)
   Genes: fig|222.366.peg.488
   Rhea 22365, 22367; KEGG R01872; MetaNetX MNXR103398

Genes: fig|222.366.peg.2568, fig|222.366.peg.1424, fig|222.366.peg.488, fig|222.366.peg.1749, fig|222.366.peg.742, fig|222.366.peg.3107, fig|222.366.peg.741, fig|222.366.peg.1697, fig|222.366.peg.2295, fig|222.366.peg.2296, fig|222.366.peg.2294, fig|222.366.peg.1694, fig|222.366.peg.5614, fig|222.366.peg.2293, fig|222.366.peg.2581, fig|222.366.peg.1871, fig|222.366.peg.5362, fig|222.366.peg.5843, fig|222.366.peg.3685, fig|222.366.peg.4921, fig|222.366.peg.4179, fig|222.366.peg.4278, fig|222.366.peg.4074, fig|222.366.peg.782, fig|222.366.peg.5716, fig|222.366.peg.1397, fig|222.366.peg.3175, fig|222.366.peg.4026, fig|222.366.peg.1159, fig|222.366.peg.1695, fig|222.366.peg.808, fig|222.366.peg.2142, fig|222.366.peg.5228, fig|222.366.peg.1696, fig|222.366.peg.3482, fig|222.366.peg.3658, fig|222.366.peg.1254, fig|222.366.peg.1255, fig|222.366.peg.628